chlorosalicylate degradation in an organism or community that the file does not name
Subsystem of Oscillatoria-nigro-viridis (paromita98/RECONSTRUCTION-OF-GENOME-SCALE-METABOLIC-MODEL), a genome-scale metabolic model of an organism or community that the file does not name. It holds 14 reactions and 3 genes.

- H+ + NADH + Maleylacetate -> NAD + 3-Oxoadipate in the cytosol. 3-oxoadipate:NAD+ oxidoreductase (EC 1.3.1.32), encoded by NC_019729_1_153372_151996 or NC_019729_1_3263747_3262245 or NC_019729_1_976264_977718. KEGG R02988; MetaNetX MNXR107871.
- H+ + NADPH + Maleylacetate -> NADP + 3-Oxoadipate in the cytosol. 3-oxoadipate:NADP+ oxidoreductase (EC 1.3.1.32), encoded by NC_019729_1_153372_151996 or NC_019729_1_3263747_3262245 or NC_019729_1_976264_977718. KEGG R02989; MetaNetX MNXR107872.
- 2-Chloro-5-oxo-2,5-dihydrofuran-2-acetate <-> H+ + 3-Chloro-cis,cis-muconate in the cytosol. 2-Chloro-2,5-dihydro-5-oxofuran-2-acetate lyase (decyclizing) (EC 5.5.1.7), no gene assigned.
- 3-Chloro-cis,cis-muconate <-> 4-Carboxymethylenebut-2-en-4-olide + Cl- in the cytosol. rxn06910 (EC 5.5.1.7), no gene assigned. KEGG R05391; MetaNetX MNXR109539.
- Cl- + trans-2-Chlorodienelactone <-> 2,5-Dichloro-cis,cis-muconate in the cytosol. rxn03693 (EC 5.5.1.7), no gene assigned. KEGG R05392; MetaNetX MNXR109540.
- 2,3,5-Trichloro-cis,cis-muconate <-> Cl- + 2,5-Dichloro-carboxymethylenebut-2-en-4-olide in the cytosol. 2-chloro-2,5-dihydro-5-oxofuran-2-acetate lyase (EC 5.5.1.7), no gene assigned. KEGG R06834; MetaNetX MNXR110579.
- 2-Chloro-cis,cis-muconate <-> Cl- + trans-4-Carboxymethylenebut-2-en-4-olide in the cytosol. 2-chloro-2,5-dihydro-5-oxofuran-2-acetate lyase (decyclizing) (EC 5.5.1.7), no gene assigned. KEGG R06840; MetaNetX MNXR110584.
- Tetrachloro-cis,cis-muconate <-> Cl- + 2,3,5-Trichlorodienelactone in the cytosol. 2,3,5-trichlorodienelactone lyase (decyclizing) (EC 5.5.1.7), no gene assigned.
- 3,5-Dichloro-2-methylmuconolactone <-> H+ + Cl- + 3-Chloro-2-methyldienelactone in the cytosol. chloromuconate cycloisomerase (EC 5.5.1.7), no gene assigned.
- 3,5-Dichloro-2-methylmuconate <-> Cl- + 2-Chloro-5-methyl-cis-dienelactone in the cytosol. chloromuconate cycloisomerase (EC 5.5.1.7), no gene assigned.
- 4-Methylmuconolactone <-> H+ + 3-Methyl-cis,cis-muconate in the cytosol. 4-Methylmuconolactone lyase (decyclizing) (EC 5.5.1.7), no gene assigned. KEGG R05300; MetaNetX MNXR109464.
- H+ + 2-Fluoro-cis,cis-muconate -> 5-Fluoromuconolactone in the cytosol. 5-fluoromuconolactone lyase (decyclizing) (EC 5.5.1.7), no gene assigned. KEGG R08119; MetaNetX MNXR111698.
- H+ + 3,5-Dichloro-2-methylmuconate <-> 3,5-Dichloro-2-methylmuconolactone in the cytosol. chloromuconate chloromuconate (EC 5.5.1.7), no gene assigned.
- H+ + NADH + 5-Methylmaleylacetate -> NAD + 2-Methyl-3-oxoadipate in the cytosol. maleylacetate reductase (EC 1.3.1.32), encoded by NC_019729_1_153372_151996 or NC_019729_1_3263747_3262245 or NC_019729_1_976264_977718.